89014.75 (emmamglass/ProbioticsAndWomensHealth): Glucosinolate biosynthesis
Organism: Blautia luti
6 reactions and 2 genes.
The model file names no subsystems; reactions are grouped by the subsystem or pathway that their identifiers have in BiGG, VMH, KEGG or MetaCyc, so a group may be only a fragment of its pathway.
The model names genes by KEGG entries, such as rob:CK5_09560. These are probably homologs, not this organism's own genes.

reaction | equation | compartment | EC | gene rule | PMID
rxn13975_c: 2-(2'-methylthio)ethylmalate hydroxymutase | 2-(2'-Methylthio)ethylmalate <-> 3-(2'-Methylthio)ethylmalate | cytosol | 5.4.4.- | rob:CK5_09560 or blab:EYS05_14020 | -
rxn14156_c: 2-(3'-methylthio)heptylmalate hydroxymutase | 2-(7'-Methylthio)heptylmalate <-> 3-(7'-Methylthio)heptylmalate | cytosol | 5.4.4.- | rob:CK5_09560 or blab:EYS05_14020 | -
rxn14059_c: 2-(3'-methylthio)butylmalate hydroxymutase | 2-(4'-Methylthio)butylmalate <-> 3-(4'-Methylthio)butylmalate | cytosol | 5.4.4.- | rob:CK5_09560 or blab:EYS05_14020 | -
rxn14278_c: 2-(3'-methylthio)pentylmalate hydroxymutase | 2-(5'-Methylthio)pentylmalate <-> 3-(5'-Methylthio)pentylmalate | cytosol | 5.4.4.- | rob:CK5_09560 or blab:EYS05_14020 | -
rxn13995_c: 2-(3'-methylthio)hexylmalate hydroxymutase | 2-(6'-Methylthio)hexylmalate <-> 3-(6'-Methylthio)hexylmalate | cytosol | 5.4.4.- | rob:CK5_09560 or blab:EYS05_14020 | -
rxn14248_c: 2-(3'-methylthio)propylmalate hydroxymutase | 2-(3'-Methylthio)propylmalate <-> 3-(3'-Methylthio)propylmalate | cytosol | 5.4.4.- | rob:CK5_09560 or blab:EYS05_14020 | -

Genes: rob:CK5_09560, blab:EYS05_14020